# Arginine biosynthesis - Escherichia coli ATCC 8739
KEGG pathway ecl00220
Organism: Escherichia coli ATCC 8739 (Prokaryotes > Bacteria > Enterobacteria > Escherichia)
Projected from a reference pathway through KEGG orthologs, so not all of it need apply to this organism.
Class: Metabolism > Amino acid metabolism

Ornithine biosynthesis, glutamate => ornithine (module M00028, complete in this genome)
1) L-Glutamate => N-Acetyl-L-glutamate. Acetyl-CoA + L-Glutamate <=> CoA + N-Acetyl-L-glutamate (R00259, EC 2.3.1.1). Catalysed by amino-acid N-acetyltransferase: EcolC_0897.
2) N-Acetyl-L-glutamate => N-Acetyl-L-glutamate 5-phosphate. ATP + N-Acetyl-L-glutamate <=> ADP + N-Acetyl-L-glutamate 5-phosphate (R02649, EC 2.7.2.8). Catalysed by acetylglutamate kinase: EcolC_4057.
3) N-Acetyl-L-glutamate 5-phosphate => N-Acetyl-L-glutamate 5-semialdehyde. N-Acetyl-L-glutamate 5-semialdehyde + Orthophosphate + NADP+ <=> N-Acetyl-L-glutamate 5-phosphate + NADPH + H+ (R03443, EC 1.2.1.38). Catalysed by N-acetyl-gamma-glutamyl-phosphate reductase: EcolC_4058.
4) N-Acetyl-L-glutamate 5-semialdehyde => N-Acetylornithine. N-Acetylornithine + 2-Oxoglutarate <=> N-Acetyl-L-glutamate 5-semialdehyde + L-Glutamate (R02283, EC 2.6.1.11). Catalysed by acetylornithine/N-succinyldiaminopimelate aminotransferase: EcolC_0353.
5) N-Acetylornithine => L-Ornithine. N-Acetylornithine + H2O <=> Acetate + L-Ornithine (R00669, EC 3.5.1.16). Catalysed by acetylornithine deacetylase: EcolC_4059.

Arginine biosynthesis, ornithine => arginine (module M00844, complete in this genome)
1) Carbamoyl phosphate + L-Ornithine => L-Citrulline. Carbamoyl phosphate + L-Ornithine <=> Orthophosphate + L-Citrulline (R01398, EC 2.1.3.3). Catalysed by ornithine carbamoyltransferase: EcolC_3758.
2) L-Citrulline + L-Aspartate => N-(L-Arginino)succinate. ATP + L-Citrulline + L-Aspartate <=> AMP + Diphosphate + N-(L-Arginino)succinate (R01954, EC 6.3.4.5). Catalysed by argininosuccinate synthase: EcolC_0527.
3) N-(L-Arginino)succinate => L-Arginine + Fumarate. N-(L-Arginino)succinate <=> Fumarate + L-Arginine (R01086, EC 4.3.2.1). Catalysed by argininosuccinate lyase: EcolC_4056.

Ornithine-ammonia cycle (module M00978, partly present)
1) Ammonia => L-Glutamine. ATP + L-Glutamate + Ammonia <=> ADP + Orthophosphate + L-Glutamine (R00253, EC 6.3.1.2). Catalysed by glutamine synthetase: EcolC_4146.
2) L-Glutamine => Carbamoyl phosphate. 2 ATP + L-Glutamine + HCO3- + H2O <=> 2 ADP + Orthophosphate + L-Glutamate + Carbamoyl phosphate (R00575, EC 6.3.5.5). Catalysed by carbamoyl-phosphate synthase large subunit: EcolC_3622; carbamoyl-phosphate synthase small subunit: EcolC_3623.
3) Carbamoyl phosphate => L-Citrulline. Reaction R01398 (EcolC_3758), as in step 1 of module M00844.
4) L-Citrulline => N-(L-Arginino)succinate. Reaction R01954 (EcolC_0527), as in step 2 of module M00844.
5) N-(L-Arginino)succinate => L-Arginine. Reaction R01086 (EcolC_4056), as in step 3 of module M00844.
6) L-Arginine => CO2 + Ammonia. Reaction R13308. No gene is listed for this step.

Further reactions
N-Acetyl-L-citrulline => L-Citrulline. N-Acetyl-L-citrulline + H2O <=> Acetate + L-Citrulline (R09107, EC 3.5.1.16). Catalysed by acetylornithine deacetylase: EcolC_4059.
Ammonia <=> Carbamoyl phosphate. ATP + Ammonia + HCO3- <=> ADP + Carbamoyl phosphate + H2O (R00150, EC 2.7.2.2). Catalysed by carbamate kinase: EcolC_0834, EcolC_3101, EcolC_3300.
L-Glutamate <=> Ammonia. L-Glutamate + NADP+ + H2O <=> 2-Oxoglutarate + Ammonia + NADPH + H+ (R00248, EC 1.4.1.4). Catalysed by glutamate dehydrogenase (NADP+): EcolC_1871.
L-Glutamine => Ammonia. L-Glutamine + H2O <=> L-Glutamate + Ammonia (R00256, EC 3.5.1.2, 6.3.5.5). Catalysed by glutaminase: EcolC_2134, EcolC_3131; carbamoyl-phosphate synthase large subunit: EcolC_3622; carbamoyl-phosphate synthase small subunit: EcolC_3623.
2-Oxoglutarate => L-Glutamate. L-Alanine + 2-Oxoglutarate <=> Pyruvate + L-Glutamate (R00258, EC 2.6.1.2). Catalysed by alanine-synthesizing transaminase: EcolC_1362.
2-Oxoglutarate => L-Glutamate. L-Aspartate + 2-Oxoglutarate <=> Oxaloacetate + L-Glutamate (R00355, EC 2.6.1.1). Catalysed by aspartate aminotransferase: EcolC_2668.

Modules complete in this genome
Ornithine biosynthesis, glutamate => ornithine (M00028)
Arginine biosynthesis, ornithine => arginine (M00844)
